Organism: Bos taurus
Category: Metabolite Pathway / Metabolic
Propagated by homology from SMP0017435

Description:
A triglyceride (TG, triacylglycerol, TAG, or triacylglyceride) is an ester derived from glycerol and three fatty acids. Triglycerides are the main constituents of body fat in humans and other animals, as well as vegetable fat. They are also present in the blood to enable the bidirectional transference of adipose fat and blood glucose from the liver, and are a major component of human skin oils. (Wikipedia) De novo biosynthesis of triglycerides is also known as the phosphatidic acid pathway, and it is mainly associated with the liver and adipose tissue. All membrane-localized enzymes are coloured dark green in the image. First, dihydroxyacetone phosphate (or glycerone phosphate) from glycolysis is used by the cytosolic enzyme glycerol-3-phosphate dehydrogenase [NAD(+)] to synthesize sn-glycerol 3-phosphate. Second, the mitochondrial outer membrane enzyme glycerol-3-phosphate acyltransferase esterifies an acyl-group to the sn-1 position of sn-glycerol 3-phosphate to form 1-acyl-sn-glycerol 3-phosphate (lysophosphatidic acid or LPA). The next three steps are localized to the endoplasmic reticulum membrane. The enzyme 1-acyl-sn-glycerol-3-phosphate acyltransferase converts LPA into phosphatidic acid (1,2-diacyl-sn-glycerol 3-phosphate) by esterifying an acyl-group to the sn-2 position of the glycerol backbone. Next, magnesium-dependent phosphatidate phosphatase catalyzes the conversion of phosphatidic acid into diacylglycerol. Last, the enzyme diacylglycerol O-acyltransferase synthesizes triacylglycerol from diacylglycerol and a fatty acyl-CoA.

Proteins:
Glycerol-3-phosphate dehydrogenase [NAD(+)], cytoplasmic (GPD1, Q5EA88)

Metabolites:
Coenzyme A; DG(15:0/22:5(4Z,7Z,10Z,13Z,16Z)/0:0); Dihydroxyacetone phosphate; Eicosanoyl-CoA; Glycerol 3-phosphate; Hydrogen Ion; LysoPA(15:0/0:0); NAD; NADH; Osbondoyl-CoA; PA(15:0/22:5(4Z,7Z,10Z,13Z,16Z)); Pentadecanoyl-CoA; Phosphate; TG(15:0/22:5(4Z,7Z,10Z,13Z,16Z)/20:0); Water

Reactions among these elements:
1. Dihydroxyacetone phosphate + NADH => Glycerol 3-phosphate + NAD; catalyst: Glycerol-3-phosphate dehydrogenase [NAD(+)], cytoplasmic (GPD1)
2. Pentadecanoyl-CoA + Glycerol 3-phosphate => Coenzyme A + LysoPA(15:0/0:0); catalyst: Glycerol-3-phosphate acyltransferase (GNPAT), glycerol-3-phosphate acyltransferase
3. LysoPA(15:0/0:0) + Osbondoyl-CoA => Coenzyme A + PA(15:0/22:5(4Z,7Z,10Z,13Z,16Z)); catalyst: 1-Acyl-sn-glycerol-3-phosphate acyltransferase (AGPAT1)
4. PA(15:0/22:5(4Z,7Z,10Z,13Z,16Z)) + Water => DG(15:0/22:5(4Z,7Z,10Z,13Z,16Z)/0:0) + Phosphate; catalyst: Phosphatidate phosphatase
5. DG(15:0/22:5(4Z,7Z,10Z,13Z,16Z)/0:0) + Eicosanoyl-CoA => TG(15:0/22:5(4Z,7Z,10Z,13Z,16Z)/20:0) + Coenzyme A; catalyst: Diacylglycerol O-acyltransferase

References:
PMID 16305752, PMID 16276094, PMID 11860120, PMID 19393038, PMID 11827942, PMID 12077321

Pathway: De Novo Triacylglycerol Biosynthesis TG(15:0/22:5(4Z,7Z,10Z,13Z,16Z)/20:0) (SMP0151678)